00680 - Methane metabolism in Parageobacillus thermoglucosidasius
Subsystem of Parageobacillus thermoglucosidasius NCIMB 11955 genome-scale model (HaijiaoShi/BIM), a genome-scale metabolic model of Parageobacillus thermoglucosidasius. It holds 26 reactions and 28 genes.

1. (S)-malate:NAD+ oxidoreductase (MDH), EC 1.1.1.37, 1.1.1.299
   (S)-Malate + NAD+ <=> Oxaloacetate + NADH + H+  (cytosol)
   Genes: G_RTMO02227
   KEGG R00342; MetaNetX MNXR101439

2. formate:NAD+ oxidoreductase (FDH), EC 1.17.1.9
   NAD+ + Formate => CO2 + NADH  (cytosol)
   Genes: G_RTMO00678
   KEGG R00519; MetaNetX MNXR99475

3. ATP:propanoate adenylyltransferase (PRPNTEAT), EC 6.2.1.1, 6.2.1.17
   Propanoate + ATP + 2 H+ => Propionyladenylate + Pyrophosphate  (cytosol)
   Genes: G_RTMO00940 or G_RTMO01624 or G_RTMO02405 or G_RTMO02238
   KEGG R01354; MetaNetX MNXR106947

4. Propionyladenylate:CoA propionyltransferase (PAMPT), EC 6.2.1.1, 6.2.1.17
   Propionyladenylate + CoA => AMP + H+ + Propanoyl-CoA  (cytosol)
   Genes: G_RTMO02238 or G_RTMO00940 or G_RTMO02405 or G_RTMO01624
   KEGG R00926; MetaNetX MNXR106754

5. D-Glycerate:NAD+ 2-oxidoreductase (HPYRRx), EC 1.1.1.29, 1.1.1.81
   Hydroxypyruvate + NADH + H+ => D-Glycerate + NAD+  (cytosol)
   Genes: G_RTMO03094
   KEGG R01388; MetaNetX MNXR100325

6. ATP:(R)-glycerate 2-phosphotransferase (GLYCK2), EC 2.7.1.31, 2.7.1.165
   ATP + D-Glycerate => 2-Phospho-D-glycerate + ADP  (cytosol)
   Genes: G_RTMO00724 or G_RTMO02852 or G_RTMO05107 or G_RTMO00257
   KEGG R08572; MetaNetX MNXR100329

7. 2-phospho-D-glycerate hydro-lyase (phosphoenolpyruvate-forming) (ENO), EC 4.2.1.11
   2-Phospho-D-glycerate <=> H2O + Phosphoenolpyruvate  (cytosol)
   Genes: G_RTMO02318
   KEGG R00658; MetaNetX MNXR97932

8. D-phosphoglycerate 2,3-phosphomutase (PGM), EC 5.4.2.1, 5.4.2.11, 5.4.2.12
   2-Phospho-D-glycerate <=> 3-Phospho-D-glycerate  (cytosol)
   Genes: G_RTMO02320
   KEGG R01518; MetaNetX MNXR102547

9. 3-Phospho-D-glycerate:NAD+ 2-oxidoreductase (PGCD), EC 1.1.1.95
   3-Phospho-D-glycerate + NAD+ => NADH + H+ + 3-Phosphonooxypyruvate  (cytosol)
   Genes: G_RTMO00769 or G_RTMO01865 or G_RTMO01320 or G_RTMO00568
   KEGG R01513; MetaNetX MNXR102527

10. 3-Phosphoserine:2-oxoglutarate aminotransferase (PSERT), EC 2.6.1.52
   L-Glutamate + 3-Phosphonooxypyruvate => 2-Oxoglutarate + phosphoserine  (cytosol)
   Genes: G_RTMO04186
   KEGG R04173; MetaNetX MNXR103225

11. O-phospho-L-serine phosphohydrolase (PSP_L), EC 3.1.3.3
   H2O + phosphoserine => L-Serine + H+ + Orthophosphate  (cytosol)
   Genes: G_RTMO03484
   KEGG R00582; MetaNetX MNXR103260

12. 5,10-Methylenetetrahydrofolate:glycine hydroxymethyltransferase (GHMT), EC 2.1.2.1
   L-Serine + Tetrahydrofolate <=> H2O + 5,10-Methylenetetrahydrofolate + Glycine  (cytosol)
   Genes: G_RTMO1234
   KEGG R00945; MetaNetX MNXR100142

13. ATP:Sedoheptulose 7-phosphate 1-phosphotransferase (PFK_3), EC 2.7.1.11, 2.7.1.-
   Sedoheptulose + ATP => D-Sedoheptulose + ADP  (cytosol)
   Genes: G_RTMO05024
   KEGG R01843; MetaNetX MNXR102510

14. D-fructose 1-phosphate D-glyceraldehyde-3-phosphate-lyase (F1PL), EC 4.1.2.13
   D-Fructose 1-phosphate => D-Glyceraldehyde + Glyceronephosphate  (cytosol)
   Genes: G_RTMO03967
   KEGG R02568; MetaNetX MNXR99460
   Note: NAME: D-fructose 1-phosphate D-glyceraldehyde-3-phosphate-lyase

15. D-fructose-1,6-bisphosphate D-glyceraldehyde-3-phosphate-lyase (glycerone-phosphate-forming) (FBA), EC 4.1.2.13
   D-Fructose <=> Glyceraldehyde 3-phosphate + Glyceronephosphate  (cytosol)
   Genes: G_RTMO03967
   KEGG R01068; MetaNetX MNXR99459

16. NAD-dependent Methanol dehydrogenase (ALCD1), EC 1.1.1.244
   NAD+ + Methanol <=> NADH + Formaldehyde + H+  (cytosol)
   Genes: G_RTMO06037
   KEGG R00605; MetaNetX MNXR95708

17. D-arabino-hex-3-ulose-6-phosphate formaldehyde-lyase (D-ribulose-5-phosphate-forming) (RU5PL), EC 4.1.2.43
   D-Ribulose 5-phosphate + Formaldehyde <=> D-arabino-3-Hexulose + H+  (cytosol)
   Genes: G_RTMO02776
   KEGG R05338; MetaNetX MNXR109495

18. D-arabino-hex-3-ulose-6-phosphate isomerase (AH6PI), EC 5.3.1.27
   D-arabino-3-Hexulose + H+ <=> D-Fructose 6-phosphate  (cytosol)
   Genes: G_RTMO02775
   KEGG R05339; MetaNetX MNXR109496

19. CTP:D-fructose-6-phosphate 1-phosphotransferase (F6PCPT), EC 2.7.1.11
   CTP + H+ + D-Fructose 6-phosphate => D-Fructose + CDP  (cytosol)
   Genes: G_RTMO05024
   KEGG R00767; MetaNetX MNXR106674 Closed in the default model.

20. beta-D-Fructose 1,6-bisphosphate 1-phosphohydrolase (FBP), EC 3.1.3.11
   H2O + D-Fructose => H+ + D-Fructose 6-phosphate + Orthophosphate  (cytosol)
   Genes: G_RTMO03964
   KEGG R04780; MetaNetX MNXR96239

21. UTP:D-fructose-6-phosphate 1-phosphotransferase (F6PUPT), EC 2.7.1.11
   UTP + D-Fructose 6-phosphate => UDP + D-Fructose  (cytosol)
   Genes: G_RTMO05024
   KEGG R00769; MetaNetX MNXR106676 Closed in the default model.

22. ITP:D-fructose-6-phosphate 1-phosphotransferase (F6PIPT), EC 2.7.1.11
   ITP + D-Fructose 6-phosphate => D-Fructose + IDP  (cytosol)
   Genes: G_RTMO05024
   KEGG R00770; MetaNetX MNXR106677 Closed in the default model.

23. ATP:D-fructose-6-phosphate 1-phosphotransferase (PFK), EC 2.7.1.11
   ATP + D-Fructose 6-phosphate => D-Fructose + ADP  (cytosol)
   Genes: G_RTMO05024
   KEGG R04779; MetaNetX MNXR102513

24. acetyl-CoA:phosphate acetyltransferase (PTAr), EC 2.3.1.8
   Acetyl-CoA + H+ + Orthophosphate => CoA + Acetyl phosphate  (cytosol)
   Genes: G_RTMO04839
   KEGG R00230; MetaNetX MNXR103319

25. ATP:acetate phosphotransferase (ACKr), EC 2.7.2.15, 2.7.2.1
   Acetyl phosphate + ADP => ATP + Acetate + H+  (cytosol)
   Genes: G_RTMO00945
   KEGG R00315; MetaNetX MNXR95269

26. Acetate:CoA ligase (AMP-forming) (ACS), EC 6.2.1.1
   CoA + ATP + Acetate => Pyrophosphate + AMP + Acetyl-CoA  (cytosol)
   Genes: G_RTMO00940 or G_RTMO01624 or G_RTMO02405 or G_RTMO02238
   KEGG R00235; MetaNetX MNXR95413